Organism: Saccharomyces cerevisiae
Category: Metabolic

## Summary
The biosynthesis of cardiolipin (CL) begins in the endoplasmic reticulum. Glycerone phosphate interacts with an NADPH resulting in the release of NADP and glycerol 3-phosphate. Glycerol 3-phosphate reacts with glycerol-3-phosphate O-acyltransferase resulting in the release of 1-acyl-sn-glycerol 3-phosphate (lysophosphatidic acid or LysoPA). The resulting compound reacts with an acyl-CoA via lysophosphatidate acyltransferase, resulting in the release of a phosphatidic acid (PA or 1,2-diacyl-sn-glycerol 3-phosphate). Phosphatidic acid is transported to the mitochondrial outer membrane. Once in, it gets transported into the mitochondrial inner membrane. The phosphatidic acid reacts with cytidine triphosphate through a phosphatidate cytidyltransferase resulting in the release of a CDP-diacylglycerol (CDP-DG). The resulting compound reacts with a glycerol 3-phosphate through a CDP-diacylglycerol-glycerol-3-phosphate 3-phosphatidyltransferase resulting in the release of cytidine monophosphate and phosphatidylglycerophosphate (PGP). PGP reacts with phosphatidylglycerophosphatase GEP4 resulting in the release of phosphatidylglycerol (PG). PG reacts with a CDP-DG through a cardiolipin synthase resulting in the release of CL and cytidine monophosphate. Cardiolipin remodelling begins with the removal of an acyl chain to form 1-monolysocardiolipin (1-MLCL) via the lipase Cld1p. This is followed by the enzyme Taz1p transferring an acyl chain from a phospholipid (e.g. phosphatidylcholine) to reform cardiolipin.

## Reactions
1. Hydrogen Ion + Glycerone phosphate + NADPH => NADP + Glycerol 3-phosphate
2. (2E)-Hexadecenoyl-CoA + Glycerol 3-phosphate => Coenzyme A + 1-palmitoylglycerol 3-phosphate; enzyme: Glycerol-3-phosphate O-acyltransferase (GPT2, SCT1)
3. Palmityl-CoA + 1-palmitoylglycerol 3-phosphate => Coenzyme A + PA(12:0/14:1(9Z)); enzyme: oleoyl-CoA: lysophosphatidate acyltransferase (LOA1, ALE1, TGL4, SLC1, TGL5)
4. Transport: PA(12:0/14:1(9Z)) [Mitochondrial Outer Membrane] => PA(12:0/14:1(9Z)) [Inner Membrane]; transporter: Ups1/Mdm35p heterodimer (UPS1, MDM35)
5. Transport: PA(12:0/14:1(9Z)) [Endoplasmic Reticulum] => PA(12:0/14:1(9Z)) [Mitochondrial Outer Membrane]; transporter: ERMES COMPLEX (MMM1, MDM12, MDM10, MDM34)
6. PA(12:0/14:1(9Z)) + Cytidine triphosphate + Hydrogen Ion => CDP-DG(12:0/14:1(9Z)) + Pyrophosphate; enzyme: Phosphatidate cytidylyltransferase (CDS1, TAM41); EC 2.7.7.41
7. CDP-DG(12:0/14:1(9Z)) + Glycerol 3-phosphate => Cytidine monophosphate + PGP(16:0/16:0) + Hydrogen Ion; enzyme: CDP-diacylglycerol--glycerol-3-phosphate 3-phosphatidyltransferase (PGS1); EC 2.7.8.5
8. Water + PGP(16:0/16:0) => PG(16:0/16:0) + Phosphate; enzyme: Phosphatidylglycerophosphatase GEP4, mitochondrial (GEP4); EC 3.1.3.27
9. PG(16:0/16:0) + CDP-DG(18:1(9Z)/20:1(11Z)) => Cytidine monophosphate + Hydrogen Ion + CL(12:0/14:1(9Z)/18:1(9Z)/20:1(11Z)); enzyme: Cardiolipin synthase (CMP-forming) (CRD1); EC 2.7.8.41
10. CL(12:0/14:1(9Z)/18:1(9Z)/20:1(11Z)) => CL(12:0/14:1(9Z)/18:1(9Z)/20:1(11Z)) (the change is not specified)
11. CL(12:0/14:1(9Z)/18:1(9Z)/20:1(11Z)) => 1-MLCL(0:0/12:0/14:1(9Z)/18:1(9Z)); enzyme: lipase Cldp1 (CENPK1137D_3078)
12. 1-MLCL(0:0/12:0/14:1(9Z)/18:1(9Z)) => 2-MLCL(12:0/14:1(9Z)/18:1(9Z)/0:0)
13. 2-MLCL(12:0/14:1(9Z)/18:1(9Z)/0:0) => 2-MLCL(12:0/14:1(9Z)/18:1(9Z)/0:0) (the change is not specified)
14. 2-MLCL(12:0/14:1(9Z)/18:1(9Z)/0:0) => CL(12:0/14:1(9Z)/18:1(9Z)/20:1(11Z)); enzyme: transacylase Taz1p (CENPK1137D_1833)

## Proteins
Glycerol-3-phosphate O-acyltransferase 2 (GPT2, P36148); Glycerol-3-phosphate O-acyltransferase 1 (SCT1, P32784); acyl-CoA:lyso-phospholipid acyltransferase (ALE1, Q08548); Probable 1-acyl-sn-glycerol-3-phosphate acyltransferase (SLC1, P33333); Lipase 4 (TGL4, P36165); Lysophosphatidic acid:oleoyl-CoA acyltransferase 1 (LOA1, Q06508); Lipase 5 (TGL5, Q12043); CDP-diacylglycerol--glycerol-3-phosphate 3-phosphatidyltransferase (PGS1, P25578); Phosphatidate cytidylyltransferase, mitochondrial (TAM41, P53230); Phosphatidylglycerophosphatase GEP4, mitochondrial (GEP4, P38812); Protein UPS1, mitochondrial (UPS1, Q05776); Mitochondrial distribution and morphology protein 34 (MDM34, P53083); Phosphatidate cytidylyltransferase (CDS1, P38221); Mitochondrial distribution and morphology protein 35 (MDM35, O60200); Maintenance of mitochondrial morphology protein 1 (MMM1, P41800); Mitochondrial distribution and morphology protein 10 (MDM10, P18409); Mitochondrial distribution and morphology protein 12 (MDM12, Q92328); Cardiolipin synthase (CMP-forming) (CRD1, Q07560); lipase Cldp1 (CENPK1137D_3078, N1P9W4); transacylase Taz1p (CENPK1137D_1833, N1NWI7)

## Metabolites
(2E)-Hexadecenoyl-CoA; 1-MLCL(0:0/12:0/14:1(9Z)/18:1(9Z)); 1-palmitoylglycerol 3-phosphate; 2-MLCL(12:0/14:1(9Z)/18:1(9Z)/0:0); CDP-DG(12:0/14:1(9Z)); CDP-DG(18:1(9Z)/20:1(11Z)); CL(12:0/14:1(9Z)/18:1(9Z)/20:1(11Z)); Coenzyme A; Cytidine monophosphate; Cytidine triphosphate; Glycerol 3-phosphate; Glycerone phosphate; Hydrogen Ion; NADP; NADPH; PA(12:0/14:1(9Z)); PG(16:0/16:0); PGP(16:0/16:0); Palmityl-CoA; Phosphate; Pyrophosphate; Water

Pathway: Cardiolipin Biosynthesis CL(12:0/14:1(9Z)/18:1(9Z)/20:1(11Z)) (SMP0005936, PW006734)